Pathway: Metabolic pathways - Capra hircus (goat) (part 14 of 14)
KEGG pathway chx01100
Organism: Capra hircus (goat) (Eukaryotes > Animals > Mammals > Artiodactyla)
Projected from a reference pathway through KEGG orthologs, so not all of it need apply to this organism.

Further reactions:
  9-cis-Retinal <=> 9-cis-Retinoic acid. 9-cis-Retinal + Oxygen + H2O <=> 9-cis-Retinoic acid + Hydrogen peroxide (R08384, EC 1.2.3.1). Catalysed by aldehyde oxidase: 102171556, 102187632, 102188176.
  9-cis-Retinal <=> 9-cis-Retinoic acid. 9-cis-Retinal + NAD+ + H2O <=> 9-cis-Retinoic acid + NADH + H+ (R08385, EC 1.2.1.36). Catalysed by retinal dehydrogenase: ALDH1A1, ALDH1A3, ALDH1A2.
  9-cis-Retinol <=> 9-cis-Retinal. 9-cis-Retinol + NADP+ <=> 9-cis-Retinal + NADPH + H+ (R08383, EC 1.1.1.-). Catalysed by dehydrogenase/reductase SDR family member 4: 102169480; retinol dehydrogenase 11: RDH11; retinol dehydrogenase 12: RDH12.
  5alpha-Pregnane-3,20-dione <=> Allopregnanolone. 5alpha-Pregnane-3,20-dione + NADPH + H+ <=> Allopregnanolone + NADP+ (R08957, EC 1.1.1.213). Catalysed by aldo-keto reductase family 1 member C3: 102176340, 102176622, 102177638, 102186942, 102187204, 102187504, 102187932, 102188418, 102188684, 102189109, 102189495, 102190498.
  Allopregnanolone <=> 5alpha-Pregnane-3alpha,17alpha-diol-20-one. Allopregnanolone + [Reduced NADPH---hemoprotein reductase] + Oxygen <=> 5alpha-Pregnane-3alpha,17alpha-diol-20-one + [Oxidized NADPH---hemoprotein reductase] + H2O (R13213, EC 1.14.14.19). Catalysed by steroid 17alpha-monooxygenase / 17alpha-hydroxyprogesterone deacetylase: CYP17A1B, CYP17A1A.
  5alpha-Pregnan-20alpha-ol-3-one <=> 5alpha-Pregnane-3alpha,20alpha-diol. 5alpha-Pregnan-20alpha-ol-3-one + NADPH + H+ <=> 5alpha-Pregnane-3alpha,20alpha-diol + NADP+ (R08960, EC 1.1.1.213). Catalysed by aldo-keto reductase family 1 member C3: 102176340, 102176622, 102177638, 102186942, 102187204, 102187504, 102187932, 102188418, 102188684, 102189109, 102189495, 102190498.
  N-Acetyl-D-galactosamine <=> N-Acetyl-alpha-D-galactosamine 1-phosphate. N-Acetyl-D-galactosamine + ATP <=> N-Acetyl-alpha-D-galactosamine 1-phosphate + ADP (R08967, EC 2.7.1.157). Catalysed by N-acetylgalactosamine kinase: GALK2 (102177984).
  Links Long-chain acyl-CoA and CoA. Long-chain acyl-CoA + H2O <=> Long-chain fatty acid + CoA (R09450, EC 3.1.2.2). Catalysed by acyl-coenzyme A thioesterase 1/2/4: 102181962, 102182233, 102184912; acyl-coenzyme A thioesterase THEM4: THEM4 (102190188); acyl-coenzyme A thioesterase 7: ACOT7; acyl-coenzyme A thioesterase THEM5: 102187994, THEM5 (102190478); acyl-coenzyme A thioesterase MBLAC2: MBLAC2 (108636337).
  Prostaglandin F2alpha <=> Prostaglandin H2. Thioredoxin + Prostaglandin H2 <=> Thioredoxin disulfide + Prostaglandin F2alpha (R09506, EC 1.11.1.20). Catalysed by prostamide/prostaglandin F2alpha synthase: PRXL2B (102184926).
  FADH2 <=> FAD. FAD + NADPH + H+ <=> FADH2 + NADP+ (R09520, EC 1.5.1.30). Catalysed by biliverdin reductase / flavin reductase: BLVRB.
  Phosphatidylinositol-3,4,5-trisphosphate <=> 1-Phosphatidyl-1D-myo-inositol 3,4-bisphosphate. Phosphatidylinositol-3,4,5-trisphosphate + H2O <=> 1-Phosphatidyl-1D-myo-inositol 3,4-bisphosphate + Orthophosphate (R09827, EC 3.1.3.36, 3.1.3.86). Catalysed by inositol polyphosphate 5-phosphatase INPP5B/F: INPP5B, OCRL; phosphatidylinositol-3,4,5-trisphosphate 5-phosphatase 1: INPP5D (102170935); phosphatidylinositol-3,4,5-trisphosphate 5-phosphatase 2: INPPL1 (102178924); inositol polyphosphate 5-phosphatase INPP5E: INPP5E; synaptojanin: SYNJ1, SYNJ2.
  Leukotriene C4 <=> Leukotriene D4. Leukotriene C4 + H2O <=> Leukotriene D4 + L-Glutamate (R09875, EC 3.4.19.14). Catalysed by gamma-glutamyltranspeptidase / glutathione hydrolase / leukotriene-C4 hydrolase: GGT5, GGT1.
  2,3-Epoxymenaquinone <=> Menaquinol. 2,3-Epoxymenaquinone + Gla protein + H2O <=> Menaquinol + Gla protein precursor + CO2 + Oxygen (R09991, EC 4.1.1.90). Catalysed by vitamin K-dependent gamma-carboxylase: GGCX.
  2,3-Epoxymenaquinone <=> Menaquinone. 2,3-Epoxymenaquinone + Dithiothreitol <=> Menaquinone + Oxidized dithiothreitol + H2O (R09992, EC 1.17.4.4). Catalysed by vitamin-K-epoxide reductase (warfarin-sensitive): VKORC1, VKORC1L1.
  Linamarin <=> Acetone cyanohydrin. Linamarin + H2O <=> Acetone cyanohydrin + beta-D-Glucose (R10040, EC 3.2.1.21). Catalysed by beta-glucosidase: 102180474.
  N-Acetylaspartylglutamylglutamate <=> N-Acetylaspartylglutamate. N-Acetylaspartylglutamylglutamate + H2O <=> N-Acetylaspartylglutamate + L-Glutamate (R10688, EC 3.4.17.21). Catalysed by glutamate carboxypeptidase II (folate hydrolase 1): FOLH1B (102190665).
  N-Acetylaspartylglutamate <=> N-Acetyl-L-aspartate. ATP + N-Acetyl-L-aspartate + L-Glutamate <=> ADP + Orthophosphate + N-Acetylaspartylglutamate (R10678, EC 6.3.2.41, 6.3.2.42). Catalysed by beta-citrylglutamate/N-acetylaspartylglutamate synthase: RIMKLB; N-acetylaspartylglutamate/N-acetylaspartylglutamylglutamate synthase: RIMKLA (102179728).
  N-Acetylaspartylglutamate <=> N-Acetyl-L-aspartate. N-Acetylaspartylglutamate + H2O <=> N-Acetyl-L-aspartate + L-Glutamate (R10687, EC 3.4.17.21). Catalysed by glutamate carboxypeptidase II (folate hydrolase 1): FOLH1B.
  N-Acetylaspartylglutamylglutamate <=> N-Acetylaspartylglutamate. ATP + N-Acetylaspartylglutamate + L-Glutamate <=> ADP + Orthophosphate + N-Acetylaspartylglutamylglutamate (R10693, EC 6.3.2.42). Catalysed by N-acetylaspartylglutamate/N-acetylaspartylglutamylglutamate synthase: RIMKLA.
  Very-long-chain (3R)-3-hydroxyacyl-CoA <=> Very-long-chain 3-oxoacyl-CoA. Very-long-chain (3R)-3-hydroxyacyl-CoA + NADP+ <=> Very-long-chain 3-oxoacyl-CoA + NADPH + H+ (R10826, EC 1.1.1.330). Catalysed by 17beta-estradiol 17-dehydrogenase / very-long-chain 3-oxoacyl-CoA reductase: 102169696, HSD17B12.
  Very-long-chain (3R)-3-hydroxyacyl-CoA <=> Very-long-chain trans-2,3-dehydroacyl-CoA. Very-long-chain (3R)-3-hydroxyacyl-CoA <=> Very-long-chain trans-2,3-dehydroacyl-CoA + H2O (R10827, EC 4.2.1.134). Catalysed by very-long-chain (3R)-3-hydroxyacyl-CoA dehydratase: HACD4 (102170231), HACD1 (102183078), HACD3 (102186599), HACD2 (102190073).
  1-Phosphatidyl-1D-myo-inositol 3,5-bisphosphate <=> 1-Phosphatidyl-1D-myo-inositol 5-phosphate. 1-Phosphatidyl-1D-myo-inositol 3,5-bisphosphate + H2O <=> 1-Phosphatidyl-1D-myo-inositol 5-phosphate + Orthophosphate (R10928, EC 3.1.3.95). Catalysed by myotubularin: MTM1; myotubularin-related protein 1/2: MTMR1 (102168613), MTMR2 (102180779); myotubularin-related protein 3/4: MTMR4 (102186335), MTMR3 (102187423); myotubularin-related protein 6/7/8: MTMR7 (102170298), 102177151, MTMR6 (102191808); myotubularin-related protein 14: MTMR14 (102184563).
  1-Phosphatidyl-1D-myo-inositol 5-phosphate <=> 1-Phosphatidyl-D-myo-inositol 4,5-bisphosphate. ATP + 1-Phosphatidyl-1D-myo-inositol 5-phosphate <=> ADP + 1-Phosphatidyl-D-myo-inositol 4,5-bisphosphate (R05803, EC 2.7.1.149). Catalysed by 1-phosphatidylinositol-5-phosphate 4-kinase: PIP4K2A (102169193), PIP4K2B (102176070), PIP4K2C (102187654).
  (S)-2-Aminobutanoate <=> 2-Oxobutanoate. (S)-2-Aminobutanoate + 2-Oxoglutarate <=> 2-Oxobutanoate + L-Glutamate (R10991, EC 2.6.1.42). Catalysed by branched-chain amino acid aminotransferase: BCAT1, BCAT2.
  (S)-2-Aminobutanoate <=> 2-Oxobutanoate. L-Alanine + 2-Oxobutanoate <=> Pyruvate + (S)-2-Aminobutanoate (R10992, EC 2.6.1.44). Catalysed by alanine-glyoxylate transaminase / (R)-3-amino-2-methylpropionate-pyruvate transaminase: AGXT2.
  (S)-2-Aminobutanoate <=> gamma-L-Glutamyl-L-2-aminobutyrate. ATP + L-Glutamate + (S)-2-Aminobutanoate <=> ADP + Orthophosphate + gamma-L-Glutamyl-L-2-aminobutyrate (R10993, EC 6.3.2.2). Catalysed by glutamate---cysteine ligase catalytic subunit: GCLC; glutamate---cysteine ligase regulatory subunit: GCLM.
  gamma-L-Glutamyl-L-2-aminobutyrate <=> Ophthalmate. ATP + gamma-L-Glutamyl-L-2-aminobutyrate + Glycine <=> ADP + Orthophosphate + Ophthalmate (R10994, EC 6.3.2.3). Catalysed by glutathione synthase: GSS.
  Isomaltose <=> D-Glucose. Isomaltose + H2O <=> alpha-D-Glucose + D-Glucose (R01718, EC 3.2.1.10). Catalysed by sucrase-isomaltase: SI.
  1-Phosphatidyl-1D-myo-inositol 3,5-bisphosphate <=> 1-Phosphatidyl-1D-myo-inositol 3-phosphate. 1-Phosphatidyl-1D-myo-inositol 3,5-bisphosphate + H2O <=> 1-Phosphatidyl-1D-myo-inositol 3-phosphate + Orthophosphate (R12124, EC 3.1.3.-). Catalysed by phosphatidylinositol 3,5-bisphosphate 5-phosphatase: FIG4 (102184062).
  Polyprenol <=> Dolichol. Dolichol + NADP+ <=> Polyprenol + NADPH + H+ (R12299, EC 1.3.1.94). Catalysed by 3-oxo-5-alpha-steroid 4-dehydrogenase 3 / polyprenol reductase: SRD5A3.
  Dolichol <=> Dolichyl phosphate. CTP + Dolichol <=> CDP + Dolichyl phosphate (R01018, EC 2.7.1.108). Catalysed by dolichol kinase: DOLK (102182047).
  Dolichol <=> Dolichal. Dolichol + NADP+ <=> Dolichal + NADPH + H+ (R13403, EC 1.1.1.441). Catalysed by polyprenol dehydrogenase [NAD(P)H]: DHRSX (102180212).
  Dolichal <=> ditrans,polycis-Polyprenal. Dolichal + NADP+ <=> ditrans,polycis-Polyprenal + NADPH + H+ (R13444, EC 1.3.1.94). Catalysed by 3-oxo-5-alpha-steroid 4-dehydrogenase 3 / polyprenol reductase: SRD5A3.
  C22972 <=> C22966 + Hexadecanoic acid. C22972 + H2O <=> C22966 + Hexadecanoic acid (R12687, EC 3.-.-.-). Catalysed by GPI inositol-deacylase: PGAP1.
  C22966 <=> C22967. C22966 + H2O <=> C22967 + Unsaturated fatty acid (R13395, EC 3.1.1.-). Catalysed by post-GPI attachment to proteins factor 3: PGAP3.
  Daidzin <=> Daidzein. Daidzin + H2O <=> Daidzein + beta-D-Glucose (R13051, EC 3.2.1.21). Catalysed by beta-glucosidase: 102180474.
  Sialyl-3-paragloboside <=> IV4GalNAcb-SPG ganglioside. Sialyl-3-paragloboside + UDP-N-acetyl-D-galactosamine <=> IV4GalNAcb-SPG ganglioside + UDP (R13169, EC 2.4.1.165). Catalysed by beta-1,4-N-acetylgalactosaminyltransferase 2: B4GALNT2 (102190989).
  Globo-H <=> Globo-A. Globo-H + UDP-N-acetyl-D-galactosamine <=> Globo-A + UDP (R13171, EC 2.4.1.40). Catalysed by histo-blood group ABO system transferase: ABO.
  Globo-H <=> Globo-B. Globo-H + UDP-D-galactose <=> Globo-B + UDP (R13172, EC 2.4.1.37). Catalysed by histo-blood group ABO system transferase: ABO.
  Type II A antigen <=> III3,IV2Fuca,IV3GalNAca-nLc4-Cer. Type II A antigen + GDP-L-fucose <=> III3,IV2Fuca,IV3GalNAca-nLc4-Cer + GDP (R13173, EC 2.4.1.65). Catalysed by galactoside 3(4)-fucosyltransferase 3: 102181295.
  5alpha-Pregnane-3,20-dione <=> 5alpha-Pregnan-17alpha-ol-3,20-dione. 5alpha-Pregnane-3,20-dione + [Reduced NADPH---hemoprotein reductase] + Oxygen <=> 5alpha-Pregnan-17alpha-ol-3,20-dione + [Oxidized NADPH---hemoprotein reductase] + H2O (R13212, EC 1.14.14.19). Catalysed by steroid 17alpha-monooxygenase / 17alpha-hydroxyprogesterone deacetylase: CYP17A1B, CYP17A1A.
  (GlcN)1 (Man)3 (EtN)2 (P)2 (protein)1 (Ino-P)1 <=> (GalNAc)1 (GlcN)1 (Man)3 (EtN)2 (P)2 (protein)1 (Ino-P)1. UDP-N-acetyl-D-galactosamine + G13046 <=> UDP + G13350 (R13390). Catalysed by post-GPI attachment to proteins factor 4: PGAP4 (102176237).
  (GalNAc)1 (GlcN)1 (Man)3 (EtN)2 (P)2 (protein)1 (Ino-P)1 <=> (Gal)1 (GalNAc)1 (GlcN)1 (Man)3 (EtN)2 (P)2 (protein)1 (Ino-P)1. UDP-D-galactose + G13350 <=> UDP + G13351 (R13391, EC 2.4.1.62). Catalysed by ganglioside galactosyltransferase: B3GALT4.
  Polyprenol <=> ditrans,polycis-Polyprenal. Polyprenol + NAD+ <=> ditrans,polycis-Polyprenal + NADH + H+ (R13402, EC 1.1.1.441). Catalysed by polyprenol dehydrogenase [NAD(P)H]: DHRSX.
  21-Deoxycortisol <=> 11beta-Hydroxyandrost-4-ene-3,17-dione. 21-Deoxycortisol + [Reduced NADPH---hemoprotein reductase] + Oxygen <=> 11beta-Hydroxyandrost-4-ene-3,17-dione + Acetate + [Oxidized NADPH---hemoprotein reductase] + H2O (R13460, EC 1.14.14.32). Catalysed by steroid 17alpha-monooxygenase / 17alpha-hydroxyprogesterone deacetylase: CYP17A1B, CYP17A1A.
  Acyl-[acyl-carrier protein] + Malonyl-[acyl-carrier protein] <=> 3-Oxoacyl-[acyl-carrier protein] + CO2 + Acyl-carrier protein (R02768, EC 2.3.1.179). Catalysed by 3-oxoacyl-[acyl-carrier-protein] synthase II: OXSM.

Other genes on the map:
  102172289: cytochrome b-c1 complex subunit Rieske, mitochondrial [K00411; EC 7.1.1.8]
  CYTB (1485868): cytochrome b [K00412]
  102169976: ubiquinol-cytochrome c reductase cytochrome c1 subunit [K00413]
  102188264: cytochrome b-c1 complex subunit 1, mitochondrial [K00414]
  100861263: cytochrome b-c1 complex subunit 2, mitochondrial [K00415]
  102176290: ubiquinol-cytochrome c reductase subunit 6 [K00416]
  102183616: ubiquinol-cytochrome c reductase subunit 7 [K00417]
  102171149: ubiquinol-cytochrome c reductase subunit 8 [K00418]
  102187154: ubiquinol-cytochrome c reductase subunit 9 [K00419]
  108635646: ubiquinol-cytochrome c reductase subunit 9 [K00419]
  102168533: ubiquinol-cytochrome c reductase subunit 10 [K00420]
  SCD (100860763): stearoyl-CoA desaturase [K00507; EC 1.14.19.1]
  SCD5 (102175106): stearoyl-CoA desaturase 5 [K00507; EC 1.14.19.1]
  B3GAT1 (102174927): galactosylgalactosylxylosylprotein 3-beta-glucuronosyltransferase 1 [K00735; EC 2.4.1.135]
  ST6GAL2 (102179776): beta-galactoside alpha-2,6-sialyltransferase 2 [K00779; EC 2.4.3.1]
  ATP4A (102180792): potassium-transporting ATPase alpha chain 1 isoform X1 [K01542; EC 7.2.2.19]
  ATP4B (102185581): potassium-transporting ATPase subunit beta isoform X1 [K01543; EC 7.2.2.19]
  ATP12A (102172639): potassium-transporting ATPase alpha chain 2 [K01544; EC 7.2.2.19]
  GLCE (102172900): D-glucuronyl C5-epimerase isoform X1 [K01793; EC 5.1.3.17]
  ATP8 (1485860): ATP synthase F0 subunit 8 [K02125]
  ATP6 (1485861): ATP synthase F0 subunit 6 [K02126]
  ATP5PB (102178499): ATP synthase F(0) complex subunit B1, mitochondrial [K02127]
  ATP5MC1 (102168293): ATP synthase F(0) complex subunit C1, mitochondrial [K02128]
  ATP5MC2 (102168606): ATP synthase F(0) complex subunit C2, mitochondrial [K02128]
  ATP5MC3 (102180353): ATP synthase F(0) complex subunit C3, mitochondrial [K02128]
  ATP5ME (102189939): ATP synthase subunit e, mitochondrial [K02129]
  ATP5MF (102170107): ATP synthase subunit f, mitochondrial [K02130]
  ATP5PF (102187983): ATP synthase-coupling factor 6, mitochondrial [K02131]
  ATP5F1A (102184488): ATP synthase subunit alpha, mitochondrial [K02132]
  ATP5F1B (102186463): ATP synthase subunit beta, mitochondrial [K02133; EC 7.1.2.2]
  ATP5F1D (102188764): ATP synthase subunit delta, mitochondrial [K02134]
  102173355: F-type H+-transporting ATPase subunit epsilon [K02135]
  ATP5F1E (102188061): ATP synthase subunit epsilon, mitochondrial [K02135]
  ATP5F1C (102171890): ATP synthase subunit gamma, mitochondrial isoform X1 [K02136]
  ATP5PO (102170632): ATP synthase subunit O, mitochondrial [K02137]
  ATP5PD (102173603): ATP synthase subunit d, mitochondrial [K02138]
  ATP5MG (102168558): ATP synthase subunit g, mitochondrial [K02140]
  108638252: F-type H+-transporting ATPase subunit g [K02140]
  ATP6V1H (102181518): V-type proton ATPase subunit H isoform X1 [K02144]
  ATP6V1A (102186053): V-type proton ATPase catalytic subunit A [K02145; EC 7.1.2.2]
  ATP6V0D2 (102172556): V-type proton ATPase subunit d 2 [K02146]
  ATP6V0D1 (102178477): V-type proton ATPase subunit d 1 [K02146]
  ATP6V1B1 (102185090): V-type proton ATPase subunit B, kidney isoform [K02147]
  ATP6V1B2 (102191135): V-type proton ATPase subunit B, brain isoform [K02147]
  ATP6V1C1 (102171171): V-type proton ATPase subunit C 1 [K02148]
  ATP6V1C2 (102182700): V-type proton ATPase subunit C 2 isoform X1 [K02148]
  ATP6V1D (102169296): V-type proton ATPase subunit D [K02149]
  102185906: V-type H+-transporting ATPase subunit D [K02149]
  ATP6V1E2 (102169483): V-type proton ATPase subunit E 2 isoform X2 [K02150]
  ATP6V1E1 (102174547): V-type proton ATPase subunit E 1 [K02150]
  ATP6V1F (102176937): V-type proton ATPase subunit F [K02151]
  ATP6V1G3 (102173216): V-type proton ATPase subunit G 3 [K02152]
  ATP6V1G1 (102177162): V-type proton ATPase subunit G 1 [K02152]
  ATP6V1G2 (102187358): V-type proton ATPase subunit G 2 [K02152]
  ATP6V0E2 (102170666): V-type proton ATPase subunit e 2 [K02153]
  ATP6V0E1 (102189904): V-type proton ATPase subunit e 1 [K02153]
  ATP6V0A4 (102171404): V-type proton ATPase 116 kDa subunit a [K02154]
  ATP6V0A2 (102179797): V-type proton ATPase 116 kDa subunit a [K02154]
  TCIRG1 (102186280): V-type proton ATPase 116 kDa subunit a [K02154]
  ATP6V0A1 (102186995): V-type proton ATPase 116 kDa subunit a isoform X1 [K02154]
  ATP6V0C (108633881): V-type proton ATPase 16 kDa proteolipid subunit [K02155]
  COX1 (1485858): cytochrome c oxidase subunit I [K02256; EC 7.1.1.9]
  102175794: cytochrome c oxidase assembly protein subunit 11 [K02258]
  102170266: cytochrome c oxidase assembly protein subunit 17 [K02260]
  COX2 (1485859): cytochrome c oxidase subunit II [K02261]
  COX3 (1485862): cytochrome c oxidase subunit III [K02262]
  102179296: cytochrome c oxidase subunit 4 [K02263]
  102188434: cytochrome c oxidase subunit 4 [K02263]
  102191741: cytochrome c oxidase subunit 5a [K02264]
  102179291: cytochrome c oxidase subunit 5b [K02265]
  102172376: cytochrome c oxidase subunit 6a [K02266]
  102181181: cytochrome c oxidase subunit 6a [K02266]
  102179036: cytochrome c oxidase subunit 6b [K02267]
  102184937: cytochrome c oxidase subunit 6b [K02267]
  102173770: cytochrome c oxidase subunit 6c [K02268]
  102175610: cytochrome c oxidase subunit 7a [K02270]
  COX7A2L (102187496): cytochrome c oxidase subunit 7a [K02270]
  102188675: cytochrome c oxidase subunit 7a [K02270]
  108635087: cytochrome c oxidase subunit 7a [K02270]
  102184512: cytochrome c oxidase subunit 7b [K02271]
  102186286: cytochrome c oxidase subunit 7b [K02271]
  102170877: cytochrome c oxidase subunit 7c [K02272]
  102173562: cytochrome c oxidase subunit 7c [K02272]
  108633170: cytochrome c oxidase subunit 7c [K02272]
  102188021: cytochrome c oxidase subunit 8 [K02273]
  FUOM (102184971): fucose mutarotase isoform X1 [K02431; EC 5.1.3.29]
  GNPDA2 (102182681): glucosamine-6-phosphate isomerase 2 [K02564; EC 3.5.99.6]
  GNPDA1 (102187399): glucosamine-6-phosphate isomerase 1 [K02564; EC 3.5.99.6]
  NDST1 (102174299): bifunctional heparan sulfate N-deacetylase/N-sulfotransferase 1 isoform X1 [K02576; EC 3.5.1.-, 2.8.2.8]
  NDST2 (102187918): bifunctional heparan sulfate N-deacetylase/N-sulfotransferase 2 isoform X1 [K02577; EC 3.5.1.-, 2.8.2.8]
  NDST3 (102171771): bifunctional heparan sulfate N-deacetylase/N-sulfotransferase 3 isoform X1 [K02578; EC 3.5.1.-, 2.8.2.8]
  102174373: bifunctional heparan sulfate N-deacetylase/N-sulfotransferase 4 isoform X1 [K02579; EC 3.5.1.-, 2.8.2.8]
  SLC33A1 (102183640): MFS transporter, PAT family, solute carrier family 33 (acetyl-CoA transportor), member 1 [K03372; EC 2.3.1.-]
  ATP6V0B (102191393): V-type proton ATPase 21 kDa proteolipid subunit [K03661]
  106502862: V-type H+-transporting ATPase S1 subunit [K03662]
  ATP6AP1 (108635054): V-type proton ATPase subunit S1 [K03662]
  ST3GAL6 (102175162): type 2 lactosamine alpha-2,3-sialyltransferase [K03792; EC 2.4.3.6]
  NDUFS4 (102170635): NADH dehydrogenase [ubiquinone] iron-sulfur protein 4, mitochondrial [K03937]
  NDUFS5 (102170016): NADH dehydrogenase [ubiquinone] iron-sulfur protein 5 [K03938]
  NDUFS6 (102181207): NADH dehydrogenase [ubiquinone] iron-sulfur protein 6, mitochondrial isoform X1 [K03939]
  NDUFV3 (102183643): NADH dehydrogenase [ubiquinone] flavoprotein 3, mitochondrial isoform X2 [K03944]
  NDUFA1 (102177419): NADH dehydrogenase [ubiquinone] 1 alpha subcomplex subunit 1 [K03945]
  NDUFA2 (102177332): NADH dehydrogenase [ubiquinone] 1 alpha subcomplex subunit 2 [K03946]
  NDUFA3 (102172091): NADH dehydrogenase [ubiquinone] 1 alpha subcomplex subunit 3 [K03947]
  COXFA4 (100861284): cytochrome c oxidase subunit NDUFA4 [K03948]
  COXFA4L2 (102179638): NADH dehydrogenase [ubiquinone] 1 alpha subcomplex subunit 4-like 2 [K03948]
  NDUFA5 (102187560): NADH dehydrogenase [ubiquinone] 1 alpha subcomplex subunit 5 [K03949]
  NDUFA6 (102171224): NADH dehydrogenase [ubiquinone] 1 alpha subcomplex subunit 6 [K03950]
  NDUFA7 (102176032): NADH dehydrogenase [ubiquinone] 1 alpha subcomplex subunit 7 [K03951]
  NDUFA8 (102168736): NADH dehydrogenase [ubiquinone] 1 alpha subcomplex subunit 8 [K03952]
  NDUFA9 (102179361): NADH dehydrogenase [ubiquinone] 1 alpha subcomplex subunit 9, mitochondrial [K03953]
  NDUFA10 (102181922): NADH dehydrogenase [ubiquinone] 1 alpha subcomplex subunit 10, mitochondrial [K03954]
  NDUFAB1 (102170842): acyl carrier protein, mitochondrial [K03955]
  NDUFA11 (102181026): NADH dehydrogenase [ubiquinone] 1 alpha subcomplex subunit 11 [K03956]
  NDUFB1 (102189802): NADH dehydrogenase [ubiquinone] 1 beta subcomplex subunit 1 [K03957]
  NDUFB2 (102174090): NADH dehydrogenase [ubiquinone] 1 beta subcomplex subunit 2, mitochondrial [K03958]
  NDUFB3 (102168216): NADH dehydrogenase [ubiquinone] 1 beta subcomplex subunit 3 [K03959]
  NDUFB4 (102177927): NADH dehydrogenase [ubiquinone] 1 beta subcomplex subunit 4 [K03960]
  NDUFB5 (102189432): NADH dehydrogenase [ubiquinone] 1 beta subcomplex subunit 5, mitochondrial [K03961]
  NDUFB6 (102182696): NADH dehydrogenase [ubiquinone] 1 beta subcomplex subunit 6 [K03962]
  NDUFB7 (102171860): NADH dehydrogenase [ubiquinone] 1 beta subcomplex subunit 7 [K03963]
  NDUFB8 (100861349): NADH dehydrogenase [ubiquinone] 1 beta subcomplex subunit 8, mitochondrial isoform X1 [K03964]
  NDUFB9 (102188420): NADH dehydrogenase [ubiquinone] 1 beta subcomplex subunit 9 isoform X1 [K03965]
  NDUFB10 (102168407): NADH dehydrogenase [ubiquinone] 1 beta subcomplex subunit 10 [K03966]
  NDUFC1 (102186141): NADH dehydrogenase [ubiquinone] 1 subunit C1, mitochondrial [K03967]
  NDUFC2 (102182202): NADH dehydrogenase [ubiquinone] 1 subunit C2 [K03968]
  GPAA1 (102170249): GPI-anchor transamidase subunit GAA1 [K05289]
  PIGK (102182090): GPI-anchor transamidase subunit K [K05290]
  PIGS (102168480): GPI-anchor transamidase subunit S [K05291]
  PIGT (102175138): GPI-anchor transamidase subunit T [K05292]
  PIGU (102174133): GPI-anchor transamidase subunit U [K05293]
  102173997: cytochrome c [K08738]
  106501717: cytochrome c [K08738]
  B4GALNT3 (102172522): beta-1,4-N-acetylgalactosaminyltransferase 3 isoform X1 [K09656; EC 2.4.1.244]
  102188023: LOW QUALITY PROTEIN: N-acetyl-beta-glucosaminyl-glycoprotein 4-beta-N-acetylgalactosaminyltransferase 1 [K09657; EC 2.4.1.244]
  CHST8 (102190904): carbohydrate sulfotransferase 8 [K09672; EC 2.8.2.-]
  CHST9 (102185619): carbohydrate sulfotransferase 9 [K09673; EC 2.8.2.-]
  CHST10 (102186023): carbohydrate sulfotransferase 10 [K09674; EC 2.8.2.-]
  B3GAT2 (102180686): galactosylgalactosylxylosylprotein 3-beta-glucuronosyltransferase 2 [K10157; EC 2.4.1.135]
  FADS1 (102178247): fatty acid desaturase 1 isoform X1 [K10224; EC 1.14.19.44]
  NDUFB11 (102188663): NADH dehydrogenase [ubiquinone] 1 beta subcomplex subunit 11, mitochondrial [K11351]
  NDUFA13 (102187118): NADH dehydrogenase [ubiquinone] 1 alpha subcomplex subunit 13 [K11353]
  PDHX (102171631): dihydrolipoamide dehydrogenase-binding protein of pyruvate dehydrogenase complex [K13997]
  PFKFB1 (102173930): 6-phosphofructo-2-kinase/fructose-2, 6-bisphosphatase 1 isoform X1 [K19028; EC 2.7.1.105, 3.1.3.46]
  PFKFB2 (102178003): 6-phosphofructo-2-kinase/fructose-2, 6-bisphosphatase 2 isoform X1 [K19029; EC 2.7.1.105, 3.1.3.46]
  PFKFB4 (102188810): 6-phosphofructo-2-kinase/fructose-2, 6-bisphosphatase 4 isoform X1 [K19030; EC 2.7.1.105, 3.1.3.46]

Modules complete in this genome:
  Steroid hormone biosynthesis, cholesterol => pregnenolone => progesterone (M00107)
  C21-Steroid hormone biosynthesis, progesterone => cortisol/cortisone (M00109)
  C19/C18-Steroid hormone biosynthesis, pregnenolone => androstenedione => estrone (M00110)
  Serine biosynthesis, glycerate-3P => serine (M00020)
  GABA (gamma-Aminobutyrate) shunt (M00027)
  Thyroid hormone biosynthesis, tyrosine => triiodothyronine/thyroxine (M00043)
  C10-C20 isoprenoid biosynthesis, non-plant eukaryotes (M00367)
  Urea cycle (M00029)
  Methionine degradation (M00035)
  Ubiquinone biosynthesis, eukaryotes, 4-hydroxybenzoate + polyprenyl-PP => ubiquinone (M00128)
  Ascorbate biosynthesis, animals, glucose-1P => ascorbate (M00129)
  Pyrimidine degradation, uracil => beta-alanine, thymine => 3-aminoisobutanoate (M00046)
  De novo purine biosynthesis, PRPP + glutamine => IMP (M00048)
  Adenine ribonucleotide biosynthesis, IMP => ADP,ATP (M00049)
  Guanine ribonucleotide biosynthesis, IMP => GDP,GTP (M00050)
  Pyrimidine ribonucleotide biosynthesis, UMP => UDP/UTP,CDP/CTP (M00052)
  Inositol phosphate metabolism, PI=> PIP2 => Ins(1,4,5)P3 => Ins(1,3,4,5)P4 (M00130)
  Inositol phosphate metabolism, Ins(1,3,4,5)P4 => Ins(1,3,4)P3 => myo-inositol (M00131)
  Inositol phosphate metabolism, Ins(1,3,4)P3 => phytate (M00132)
  Polyamine biosynthesis, arginine => ornithine => putrescine (M00134)
  Lysine degradation, lysine => saccharopine => acetoacetyl-CoA (M00032)
  Deoxyribonucleotide biosynthesis, ADP/GDP/CDP/UDP => dATP/dGTP/dCTP/dUTP (M00053)
  Methionine salvage pathway (M00034)
  Leucine degradation, leucine => acetoacetate + acetyl-CoA (M00036)
  beta-Oxidation, acyl-CoA synthesis (M00086)
  GABA biosynthesis, eukaryotes, putrescine => GABA (M00135)
  GPI-anchor biosynthesis, core oligosaccharide (M00065)
  Lactosylceramide biosynthesis (M00066)
  C1-unit interconversion, eukaryotes (M00141)
  NADH:ubiquinone oxidoreductase, mitochondria (M00142)
  N-glycan precursor biosynthesis (M00055)
  O-glycan biosynthesis, mucin type core (M00056)
  Glycosaminoglycan biosynthesis, linkage tetrasaccharide (M00057)
  Glycosaminoglycan biosynthesis, chondroitin sulfate backbone (M00058)
  Glycosaminoglycan biosynthesis, heparan sulfate backbone (M00059)
  Cysteine biosynthesis, homocysteine + serine => cysteine (M00338)
  Melatonin biosynthesis, animals, tryptophan => serotonin => melatonin (M00037)
  Tryptophan metabolism, tryptophan => kynurenine => 2-aminomuconate (M00038)
  Catecholamine biosynthesis, tyrosine => dopamine => noradrenaline => adrenaline (M00042)
  Tyrosine degradation, tyrosine => homogentisate (M00044)
  Histidine degradation, histidine => N-formiminoglutamate => glutamate (M00045)
  Creatine pathway (M00047)
  NADH dehydrogenase (ubiquinone) Fe-S protein/flavoprotein complex, mitochondria (M00143)
  NADH dehydrogenase (ubiquinone) 1 beta subcomplex (M00147)
  Succinate dehydrogenase (ubiquinone) (M00148)
  Citrate cycle, first carbon oxidation, oxaloacetate => 2-oxoglutarate (M00010)
  Citrate cycle, second carbon oxidation, 2-oxoglutarate => oxaloacetate (M00011)
  Glycolysis, core module involving three-carbon compounds (M00002)
  Gluconeogenesis, oxaloacetate => fructose-6P (M00003)
  Pentose phosphate pathway (Pentose phosphate cycle) (M00004)
  PRPP biosynthesis, ribose-5P => PRPP (M00005)
  Pentose phosphate pathway, oxidative phase, glucose-6P => ribulose-5P (M00006)
  Glycolysis (Embden-Meyerhof pathway), glucose => pyruvate (M00001)
  Glutathione biosynthesis, glutamate => glutathione (M00118)
  Fatty acid elongation in endoplasmic reticulum (M00415)
  Pentose phosphate pathway, non-oxidative phase, fructose-6P => ribose-5P (M00007)
  Citrate cycle (TCA cycle, Krebs cycle) (M00009)
  Cholecalciferol biosynthesis (M00103)
  Conjugated bile acid biosynthesis, cholate => taurocholate/glycocholate (M00106)
  Glucuronate pathway (uronate pathway) (M00014)
  Proline biosynthesis, glutamate => proline (M00015)
  C5 isoprenoid biosynthesis, mevalonate pathway (M00095)
  Acylglycerol degradation (M00098)
  Sphingosine biosynthesis (M00099)
  Sphingosine degradation (M00100)
  Cholesterol biosynthesis, FPP => cholesterol (M00101)
  Propanoyl-CoA metabolism, propanoyl-CoA => succinyl-CoA (M00741)
  Cytochrome bc1 complex respiratory unit (M00151)
  Cytochrome bc1 complex (M00152)
  Cytochrome c oxidase (M00154)
  UDP-Glc biosynthesis, Glc => UDP-Glc (M00549)
  Betaine biosynthesis, choline => betaine (M00555)
  Glycine cleavage system (M00621)
  Galactose degradation, Leloir pathway, galactose => alpha-D-glucose-1P (M00632)
  UDP-Gal biosynthesis, Gal => UDP-Gal (M00554)
  Sulfoglycolipids biosynthesis, ceramide/1-alkyl-2-acylglycerol => sulfatide/seminolipid (M00067)
  Glycosphingolipid biosynthesis, globo-series, LacCer => Gb4Cer (M00068)
  Glycosphingolipid biosynthesis, ganglio series, LacCer => GT3 (M00069)
  Glycosphingolipid biosynthesis, lacto-series, LacCer => Lc4Cer (M00070)
  Glycosphingolipid biosynthesis, neolacto-series, LacCer => nLc4Cer (M00071)
  N-glycosylation by oligosaccharyltransferase (M00072)
  N-glycan precursor trimming (M00073)
  N-glycan biosynthesis, complex type (M00075)
  Dermatan sulfate degradation (M00076)
  Chondroitin sulfate degradation (M00077)
  F-type ATPase, eukaryotes (M00158)
  V-type ATPase, eukaryotes (M00160)
  Heparan sulfate degradation (M00078)
  Keratan sulfate degradation (M00079)
  Fatty acid biosynthesis, initiation (M00082)
  Fatty acid biosynthesis, elongation (M00083)
  Pyruvate oxidation, pyruvate => acetyl-CoA (M00307)
  Fatty acid elongation in mitochondria (M00085)
  beta-Oxidation (M00087)
  Triacylglycerol biosynthesis (M00089)
  Phosphatidylcholine (PC) biosynthesis, choline => PC (M00090)
  Phosphatidylcholine (PC) biosynthesis, PE => PC (M00091)
  Phosphatidylethanolamine (PE) biosynthesis, ethanolamine => PE (M00092)
  Ceramide biosynthesis (M00094)
  beta-Oxidation, peroxisome, VLCFA (M00861)
  Heme biosynthesis, animals and fungi, glycine => heme (M00868)
  Tetrahydrobiopterin biosynthesis, GTP => BH4 (M00842)
  Arginine biosynthesis, ornithine => arginine (M00844)
  Glycogen degradation, glycogen => glucose-6P (M00855)
  Glycogen biosynthesis, glucose-1P => glycogen/starch (M00854)
  Lipoic acid biosynthesis, eukaryotes, octanoyl-ACP => dihydrolipoyl-H (M00882)
  Lipoic acid biosynthesis, animals and bacteria, octanoyl-ACP => dihydrolipoyl-H => dihydrolipoyl-E2 (M00883)
  Molybdenum cofactor biosynthesis, GTP => molybdenum cofactor (M00880)
  UDP-GlcNAc biosynthesis, eukaryotes, Fru-6P => UDP-GlcNAc (M00892)
  O-glycan biosynthesis, mannose type (core M3) (M00872)
  beta-Oxidation, peroxisome, tri/dihydroxycholestanoyl-CoA => choloyl/chenodeoxycholoyl-CoA (M00862)
  Pyrimidine deoxyribonucleotide biosynthesis, UDP => dTTP (M00938)
  Proline degradation, proline => glutamate (M00970)
  Proline metabolism (M00972)
  Guanine ribonucleotide degradation, GMP => Urate (M00959)
  CMP-Neu5Ac/Neu5Gc biosynthesis, animals, UDP-GlcNAc => CMP-Neu5Ac => CMP-Neu5Gc (M00955)
  Betaine metabolism, animals, betaine => glycine (M00974)
  Adenine ribonucleotide degradation, AMP => Urate (M00958)
  NAD biosynthesis, tryptophan => quinolinate => NAD (M00912)
  GDP-L-Fuc biosynthesis, GDP-Man => GDP-L-Fuc (M01016)
  C19-Steroid hormone biosynthesis (androgen backdoor pathway), pregnenolone => androsterone => dihydrotestosterone (M00977)
  GPI-anchor remodeling (M00983)
  UDP-GlcNAc biosynthesis, GlcNAc => UDP-GlcNAc (M01003)
  GDP-Man biosynthesis, Man => GDP-Man (M01015)
  GDP-L-Fuc biosynthesis, L-Fuc => GDP-L-Fuc (M01001)
  GDP-Man biosynthesis, Fru-6P => GDP-Man (M01000)
  C19-Steroid hormone biosynthesis, pregnenolone => testosterone => dihydrotestosterone (M00976)
